SRR9219833.asm1 (Gibbons-Lab/2021_microbiome_course_data): Sterol Biosynthesis
Organism: an organism or community that the file does not name
4 reactions and 1 gene.
The model file names no subsystems; reactions are grouped by the subsystem or pathway that their identifiers have in BiGG, VMH, KEGG or MetaCyc, so a group may be only a fragment of its pathway.

1. Hydroxymethylglutaryl CoA reductase (HMGCOAR), EC 1.1.1.34
   CoA + R Mevalonate + 2 NADP+ <=> 2 H+ + Hydroxymethylglutaryl CoA + 2 NADPH  (cytosol)

2. Mevalonate kinase  atp (MEVK1), EC 2.7.1.36
   ATP + R Mevalonate => R 5 Phosphomevalonate + ADP + H+  (cytosol)
   Genes: k141_38_44

3. Phosphomevalonate kinase (PMEVK), EC 2.7.4.2
   R 5 Phosphomevalonate + ATP => R 5 Diphosphomevalonate + ADP  (cytosol)

4. Diphosphomevalonate decarboxylase (DPMVD), EC 4.1.1.33
   R 5 Diphosphomevalonate + ATP => ADP + CO2 + Isopentenyl diphosphate + Phosphate  (cytosol)